Organism: Saccharomyces cerevisiae
Category: Metabolite Pathway / Metabolic

## Description
Phosphatidyl ethanolamine reacts with S-adenosylmethionine through a phosphatdylethanolamine N-methyltransferase resulting in the release of hydrogen ion and S-adenosylhomocysteine an a PE-NMe. The PE-NMe reacts with S'-adenosylmethionine through a phosphotidyl-N-methylethanolamine N-methyltransferase resulting in the release of hydrogen ion, s-adenosylhomocysteine and PE-NMe2. The PE-NMe2 reacts with s-adenosylmethionine through a phosphotidyl-N-methylethanolamine N-methyltransferase resuilting in the release of hydrogen ion, s-adenosylhomocysteine and PC

## Reactions and transport
1. PE(15:1(9Z)/18:1(11Z)) + S-Adenosylmethionine => S-Adenosylhomocysteine + Hydrogen Ion + PE-NMe(15:1(9Z)/18:1(11Z)); enzyme: Phosphatidylethanolamine N-methyltransferase (CHO2); EC 2.1.1.17
2. PE-NMe(15:1(9Z)/18:1(11Z)) + S-Adenosylmethionine => S-Adenosylhomocysteine + PE-NMe2(15:1(9Z)/18:1(11Z)) + Hydrogen Ion; enzyme: Phosphatidyl-N-methylethanolamine N-methyltransferase (OPI3); EC 2.1.1.17,2.1.1.71
3. PE-NMe2(15:1(9Z)/18:1(11Z)) + S-Adenosylmethionine => PC(15:1(9Z)/18:1(11Z)) + S-Adenosylhomocysteine + Hydrogen Ion; enzyme: Phosphatidyl-N-methylethanolamine N-methyltransferase (OPI3)

## Proteins
Phosphatidyl-N-methylethanolamine N-methyltransferase (OPI3, P05375); Phosphatidylethanolamine N-methyltransferase (CHO2, P05374)

## Metabolites
Hydrogen Ion; PC(15:1(9Z)/18:1(11Z)); PE(15:1(9Z)/18:1(11Z)); PE-NMe(15:1(9Z)/18:1(11Z)); PE-NMe2(15:1(9Z)/18:1(11Z)); S-Adenosylhomocysteine; S-Adenosylmethionine

## References
PMID 20656373, PMID 11115895, PMID 16246068, PMID 8585325, PMID 2445736, PMID 9169869, PMID 8840504, PMID 8641269

Pathway: Phosphatidylcholine Biosynthesis PC(15:1(9Z)/18:1(11Z)) (SMP0002617, PW002887)